One subsystem of AGORA2 Escherichia coli KTE18, a genome-scale metabolic model of Escherichia coli KTE18, version 2.01: 26 reactions and 47 genes.

reaction | equation | compartment | EC | gene rule | PMID
aconitase (half-reaction A, Citrate hydro-lyase) | Citrate <=> cis-Aconitate + H2O | cytosol | 4.2.1.3 | WE3_RS20040 or (WE3_RS13815 and (WE3_RS13815 or WP_001524602.1)) | -
aconitase (half-reaction B, Isocitrate hydro-lyase) | cis-Aconitate + H2O <=> Isocitrate | cytosol | 4.2.1.3 | WE3_RS20040 or ((WP_001524602.1 or WE3_RS13815) and WE3_RS13815) | -
isocitrate dehydrogenase NAD irreversible | Isocitrate + NAD+ => 2-Oxoglutarate + CO2 + NADH | cytosol | - | - | -
2-oxoglutarate dehydrogenase | 2-Oxoglutarate + H+ + Thiamine diphosphate => 3-Carboxy-1-hydroxypropyl-ThPP + CO2 | cytosol | 1.2.4.2 | 1169337.3.1257_11.peg or 1169337.3.1258_12.peg or 1169337.3.571_13.peg or 1169337.3.59_11.peg or 1169337.3.60_12.peg or 1169337.3.61_13.peg | -
3-Carboxy-1-hydroxypropyl-ThPP:lipoamide | 3-Carboxy-1-hydroxypropyl-ThPP + lipoamide <=> S-Succinyldihydrolipoamide + Thiamine diphosphate | cytosol | 1.2.4.2 | 1169337.3.1257_11.peg or 1169337.3.1258_12.peg or 1169337.3.571_13.peg or 1169337.3.59_11.peg or 1169337.3.60_12.peg or 1169337.3.61_13.peg | -
Isocitrate Dehydrogenase (NADP) | Isocitrate + NADP+ => 2-Oxoglutarate + CO2 + NADPH | cytosol | 1.1.1.42 | 1169337.3.1697_7.peg or 1169337.3.1759_7.peg | -
Isocitrate lyase | Isocitrate => glyoxylate + Succinate | cytosol | 4.1.3.1 | 1169337.3.6_41.peg | -
succinate dehydrogenase | FAD + Succinate => FADH2 + Fumarate | cytosol | - | - | -
fumarate reductase | Fumarate + Menaquinol 8 => Menaquinone 8 + Succinate | cytosol | 1.3.99.1 | 1169337.3.196_26.peg or 1169337.3.197_24.peg | -
Malate dehydrogenase (menaquinone 8 as acceptor) | L-malate + Menaquinone 8 => Menaquinol 8 + Oxaloacetate | cytosol | 1.1.5.4 | 1169337.3.2782_40.peg | -
Malate Dehydrogenase | L-malate + NAD+ <=> H+ + NADH + Oxaloacetate | cytosol | 1.1.1.299, 1.1.1.37 | 1169337.3.1329_38.peg or 1169337.3.3637_38.peg or 1169337.3.3855_38.peg or 1169337.3.65_38.peg | -
ITP oxaloacetate carboxy lyase adding ITP phosphoenolpyruvate forming, irreversible | ITP(3-) + Oxaloacetate => CO2 + IDP(3-) + Phosphoenolpyruvate | cytosol | - | WE3_RS02405 | -
Oxaloacetate synthase, reversible | Citrate + CoA + H+ <=> Acetyl-CoA + H2O + Oxaloacetate | cytosol | 2.3.3.1, 2.3.3.3, 4.1.3.7 | 1169337.3.1251.peg | -
phosphoenolpyruvate carboxykinase | ATP + Oxaloacetate => ADP + CO2 + Phosphoenolpyruvate | cytosol | 4.1.1.49 | WE3_RS03600 | -
succinate dehydrogenase (irreversible) (menaquinone8) | Menaquinone 8 + Succinate => Fumarate + Menaquinol 8 | cytosol | - | 1169337.3.1253_29.peg or 1169337.3.1254_33.peg | -
fumarate reductase | 2-Demethylmenaquinol 8 + Fumarate => 2-Demethylmenaquinone 8 + Succinate | cytosol | 1.3.99.1 | 1169337.3.196_26.peg or 1169337.3.197_24.peg | -
succinate dehydrogenase (irreversible) | Ubiquinone-8 + Succinate => Fumarate + Ubiquinol-8 | cytosol | 1.3.5.2 | 1169337.3.1253_29.peg or 1169337.3.1254_33.peg | -
fumarate reductase | Fumarate + Ubiquinol-8 => Ubiquinone-8 + Succinate | cytosol | 1.3.99.1 | - | -
succinyl-CoA synthetase (ADP-forming) | ATP + CoA + Succinate <=> ADP + phosphate + Succinyl-CoA | cytosol | 6.2.1.5 | 1169337.3.1259_21.peg or 1169337.3.1260_20.peg or 1169337.3.62_21.peg or 1169337.3.63_20.peg | -
succinyl-CoA:enzyme N6-(dihydrolipoyl)lysine S-succinyltransferase, irreversible | dihydrolipoamide + Succinyl-CoA => S-Succinyldihydrolipoamide + CoA | cytosol | - | 1169337.3.1257_11.peg or 1169337.3.1258_12.peg or 1169337.3.571_13.peg or 1169337.3.59_11.peg or 1169337.3.60_12.peg or 1169337.3.61_13.peg | -
Fumarase | Fumarate + H2O <=> L-malate | cytosol | 4.2.1.2 | 1169337.3.151_34.peg or 1169337.3.182_36.peg or 1169337.3.2130_36.peg or 1169337.3.2131_34.peg | -
(S)-Malate:FAD oxidoreductase, irreversible | FAD + L-malate => FADH2 + Oxaloacetate | cytosol | - | WP_000758050.1 or WE3_RS09605 | -
Malate dehydrogenase (ubiquinone 8 as acceptor) | L-malate + Ubiquinone-8 => Oxaloacetate + Ubiquinol-8 | cytosol | 1.1.5.4 | 1169337.3.2782_40.peg | -
malic enzyme (NAD) | L-malate + NAD+ => CO2 + NADH + Pyruvate | cytosol | 1.1.1.38 | WE3_RS13075 or WP_000433462.1 | -
Citrate Lyase | Citrate => Acetate + Oxaloacetate | cytosol | 4.1.3.6 | WE3_RS17310 or WE3_RS17315 or WE3_RS17305 | -
succinate dehyrdogenase | FADH2 + Ubiquinone-8 <=> FAD + Ubiquinol-8 | cytosol | 1.3.99.1 | ((WE3_RS21835 or WE3_RS16825 or WP_000775540.1 or WE3_RS21580) and (WE3_RS21840 or WE3_RS16820)) or WE3_RS16835 or WE3_RS16830 | -

Genes: 1169337.3.1257_11.peg, 1169337.3.1258_12.peg, 1169337.3.571_13.peg, 1169337.3.59_11.peg, 1169337.3.60_12.peg, 1169337.3.61_13.peg, WE3_RS20040, WE3_RS13815, WP_001524602.1, WE3_RS17310, WE3_RS17315, WE3_RS17305, 1169337.3.196_26.peg, 1169337.3.197_24.peg, 1169337.3.151_34.peg, 1169337.3.182_36.peg, 1169337.3.2130_36.peg, 1169337.3.2131_34.peg, 1169337.3.1697_7.peg, 1169337.3.1759_7.peg, 1169337.3.6_41.peg, WP_000758050.1, WE3_RS09605, 1169337.3.1329_38.peg, 1169337.3.3637_38.peg, 1169337.3.3855_38.peg, 1169337.3.65_38.peg, 1169337.3.2782_40.peg, WE3_RS13075, WP_000433462.1, WE3_RS02405, 1169337.3.1251.peg, WE3_RS03600, WE3_RS21835, WE3_RS16825, WP_000775540.1, WE3_RS21580, WE3_RS21840, WE3_RS16820, WE3_RS16835, WE3_RS16830, 1169337.3.1253_29.peg, 1169337.3.1254_33.peg, 1169337.3.1259_21.peg, 1169337.3.1260_20.peg, 1169337.3.62_21.peg, 1169337.3.63_20.peg

Subsystem: Citric acid cycle